Model Exported from COBRA Toolbox (hongzhonglu/yeast_GEM_multi_omics_analysis): Sphingolipid metabolism
Organism: Saccharomyces cerevisiae S288C
18 reactions and 8 genes.

1. ceramide-1 hydroxylase (24C) (r_0259)
   ceramide-1 (C24) + H+ + NADPH + oxygen -> ceramide-2 (C24) + H2O + NADP(+)  (cytoplasm)
   Genes: SUR2

2. ceramide-3 synthase (24C) (r_0267)
   ceramide-2 (C24) + H+ + NADPH + oxygen -> ceramide-3 (C24) + H2O + NADP(+)  (cytoplasm)
   Genes: SCS7

3. ceramide-4 synthase (24C) (r_0269)
   ceramide-3 (C24) + H+ + NADPH + oxygen -> ceramide-4 (C24) + H2O + NADP(+)  (cytoplasm)
   Genes: SCS7

4. dihydroceramidase (r_0342)
   ceramide-2 (C24) + H2O -> lignoceric acid + phytosphingosine  (cytoplasm)
   Genes: YDC1
   Note: model.S(611,299) curated (PR #222)

5. dihydroceramidase (r_0340)
   lignoceric acid + sphinganine <-> ceramide-1 (C24) + H2O  (cytoplasm)
   Genes: YDC1
   Note: model.S(611,297) curated (PR #222)

6. ceramide-1 hydroxylase (24C) (r_0260)
   ceramide-1 (C24) + H+ + NADPH + oxygen -> ceramide-2' (C24) + H2O + NADP(+)  (cytoplasm)
   Genes: SCS7

7. phytoceramidase (r_0919)
   lignoceric acid + phytosphingosine -> ceramide-2 (C24) + H2O  (cytoplasm)
   Genes: YPC1
   Note: model.S(611,708) curated (PR #222)

8. sphingolipid long chain base kinase (phytosphingosine) (r_1006)
   ATP + phytosphingosine -> ADP + H+ + phytosphingosine 1-phosphate  (cytoplasm)
   Genes: LCB5 or LCB4

9. sphingoid base-phosphate phosphatase (phytosphingosine 1-phosphate) (r_1004)
   H2O + phytosphingosine 1-phosphate -> phosphate + phytosphingosine  (cytoplasm)
   Genes: LCB3 or YSR3

10. ceramide-1 hydroxylase (26C) (r_0261)
   ceramide-1 (C26) + H+ + NADPH + oxygen -> ceramide-2 (C26) + H2O + NADP(+)  (cytoplasm)
   Genes: SUR2

11. ceramide-3 synthase (26C) (r_0268)
   ceramide-2 (C26) + H+ + NADPH + oxygen -> ceramide-3 (C26) + H2O + NADP(+)  (cytoplasm)
   Genes: SCS7

12. ceramide-4 synthase (26C) (r_0270)
   ceramide-3 (C26) + H+ + NADPH + oxygen -> ceramide-4 (C26) + H2O + NADP(+)  (cytoplasm)
   Genes: SCS7

13. dihydroceramidase (r_0343)
   ceramide-2 (C26) + H2O -> cerotic acid + phytosphingosine  (cytoplasm)
   Genes: YDC1
   Note: model.S(611,300) curated (PR #222)

14. dihydroceramidase (r_0341)
   cerotic acid + sphinganine <-> ceramide-1 (C26) + H2O  (cytoplasm)
   Genes: YDC1
   Note: model.S(611,298) curated (PR #222)

15. ceramide-1 hydroxylase (26C) (r_0262)
   ceramide-1 (C26) + H+ + NADPH + oxygen -> ceramide-2' (C26) + H2O + NADP(+)  (cytoplasm)
   Genes: SCS7

16. phytosphingosine synthesis (r_0922)
   H+ + NADPH + oxygen + sphinganine -> H2O + NADP(+) + phytosphingosine  (cytoplasm)
   Genes: SUR2
   Note: MetaNetX ID curated (PR #220) | alternative MetaNetX ID MNXR110321 (PR #220)

17. sphingoid base-phosphate phosphatase (sphinganine 1-phosphatase) (r_1005)
   H2O + sphinganine 1-phosphate -> phosphate + sphinganine  (cytoplasm)
   Genes: LCB3 or YSR3

18. sphingolipid long chain base kinase (sphinganine) (r_1007)
   ATP + sphinganine -> ADP + H+ + sphinganine 1-phosphate  (cytoplasm)
   Genes: LCB5 or LCB4

Genes: SUR2, SCS7, YDC1, YPC1, LCB3, YSR3, LCB5, LCB4